A KEGG organism pathway
Organism: Fervidibacillus halotolerans (Prokaryotes > Bacteria > Bacilli > Fervidibacillus)
Derived from the reference map by orthology, which does not show that the pathway is active here.
Only part of this genome's gene assignments is listed here.

## Reaction sequence 1 (genes listed for only part of it)
1) Chorismate <=> Isochorismate (R01717, EC 5.4.4.2). Catalysed by menaquinone-specific isochorismate synthase: OE105_09235.
2) Isochorismate => 2-Succinyl-5-enolpyruvyl-6-hydroxy-3-cyclohexene-1-carboxylate. Isochorismate + 2-Oxoglutarate <=> 2-Succinyl-5-enolpyruvyl-6-hydroxy-3-cyclohexene-1-carboxylate + CO2 (R08165, EC 2.2.1.9). Catalysed by 2-succinyl-5-enolpyruvyl-6-hydroxy-3-cyclohexene-1-carboxylate synthase: menD (OE105_09230).
3) 2-Succinyl-5-enolpyruvyl-6-hydroxy-3-cyclohexene-1-carboxylate => (1R,6R)-6-Hydroxy-2-succinylcyclohexa-2,4-diene-1-carboxylate. 2-Succinyl-5-enolpyruvyl-6-hydroxy-3-cyclohexene-1-carboxylate <=> (1R,6R)-6-Hydroxy-2-succinylcyclohexa-2,4-diene-1-carboxylate + Pyruvate (R08166, EC 4.2.99.20). Catalysed by 2-succinyl-6-hydroxy-2,4-cyclohexadiene-1-carboxylate synthase: menH (OE105_09225).
4) (1R,6R)-6-Hydroxy-2-succinylcyclohexa-2,4-diene-1-carboxylate => 2-Succinylbenzoate. 2-Succinylbenzoate + H2O <=> (1R,6R)-6-Hydroxy-2-succinylcyclohexa-2,4-diene-1-carboxylate (R04031, EC 4.2.1.113). Catalysed by o-succinylbenzoate synthase: menC (OE105_05000).
5) 2-Succinylbenzoate => 2-Succinylbenzoyl-CoA. Reaction R04030.
6) 2-Succinylbenzoyl-CoA => 1,4-Dihydroxy-2-naphthoyl-CoA. 2-Succinylbenzoyl-CoA <=> 1,4-Dihydroxy-2-naphthoyl-CoA + H2O (R07263, EC 4.1.3.36). Catalysed by naphthoate synthase: menB (OE105_09220).
7) 1,4-Dihydroxy-2-naphthoyl-CoA => 1,4-Dihydroxy-2-naphthoate. 1,4-Dihydroxy-2-naphthoyl-CoA + H2O <=> 1,4-Dihydroxy-2-naphthoate + CoA (R07262, EC 3.1.2.28). Catalysed by 1,4-dihydroxy-2-naphthoyl-CoA hydrolase: OE105_09515.
8) 1,4-Dihydroxy-2-naphthoate + all-trans-Polyprenyl diphosphate => Demethylmenaquinol. Reaction R10757.
9) Demethylmenaquinol => Menaquinol. Reaction R09736.

## Reaction sequence 2
1) UMP <=> UDP. ATP + UMP <=> ADP + UDP (R00158, EC 2.7.4.22). Catalysed by uridylate kinase: pyrH (OE105_05585).
2) UDP <=> UTP. ATP + UDP <=> ADP + UTP (R00156, EC 2.7.4.6). Catalysed by nucleoside-diphosphate kinase: ndk (OE105_06575).
3) UTP => CTP. ATP + UTP + Ammonia <=> ADP + Orthophosphate + CTP (R00571, EC 6.3.4.2). Catalysed by CTP synthase: OE105_11595. Alternatively: ATP + UTP + L-Glutamine + H2O <=> ADP + Orthophosphate + CTP + L-Glutamate (R00573, EC 6.3.4.2). Catalysed by CTP synthase: OE105_11595.
4) CTP <=> CDP. ATP + CDP <=> ADP + CTP (R00570, EC 2.7.4.6). Catalysed by nucleoside-diphosphate kinase: ndk.

## Reaction sequence 3 (genes listed for only part of it)
1) Pantothenate => D-4'-Phosphopantothenate. Reaction R03018.
2) D-4'-Phosphopantothenate => (R)-4'-Phosphopantothenoyl-L-cysteine. CTP + D-4'-Phosphopantothenate + L-Cysteine <=> CMP + Diphosphate + (R)-4'-Phosphopantothenoyl-L-cysteine (R04231, EC 6.3.2.5). Catalysed by phosphopantothenoylcysteine decarboxylase / phosphopantothenate---cysteine ligase: coaBC (OE105_06030).
3) (R)-4'-Phosphopantothenoyl-L-cysteine => Pantetheine 4'-phosphate. (R)-4'-Phosphopantothenoyl-L-cysteine <=> Pantetheine 4'-phosphate + CO2 (R03269, EC 4.1.1.36). Catalysed by phosphopantothenoylcysteine decarboxylase / phosphopantothenate---cysteine ligase: coaBC.
4) Pantetheine 4'-phosphate => Dephospho-CoA. ATP + Pantetheine 4'-phosphate <=> Diphosphate + Dephospho-CoA (R03035, EC 2.7.7.3). Catalysed by pantetheine-phosphate adenylyltransferase: coaD (OE105_06280).
5) Dephospho-CoA => CoA. ATP + Dephospho-CoA <=> ADP + CoA (R00130, EC 2.7.1.24). Catalysed by dephospho-CoA kinase: coaE (OE105_08460).

## Reaction sequence 4 (genes listed for only part of it)
1) IMP => N6-(1,2-Dicarboxyethyl)-AMP. Reaction R01135.
2) N6-(1,2-Dicarboxyethyl)-AMP => AMP. N6-(1,2-Dicarboxyethyl)-AMP <=> Fumarate + AMP (R01083, EC 4.3.2.2). Catalysed by adenylosuccinate lyase: purB (OE105_00125).
3) AMP => ADP. ATP + AMP <=> 2 ADP (R00127, EC 2.7.4.3). Catalysed by adenylate kinase: OE105_12855.
4) ADP => ATP. ATP + NDP <=> ADP + Nucleoside triphosphate (R00331, EC 2.7.4.6). Catalysed by nucleoside-diphosphate kinase: ndk.

## Reaction sequence 5 (genes listed for only part of it)
1) L-Glutamate => L-Glutamyl-tRNA(Glu). tRNA(Glu) + L-Glutamate + ATP <=> L-Glutamyl-tRNA(Glu) + Diphosphate + AMP (R05578, EC 6.1.1.24). Catalysed by nondiscriminating glutamyl-tRNA synthetase: gltX (OE105_12635).
2) L-Glutamyl-tRNA(Glu) => (S)-4-Amino-5-oxopentanoate. L-Glutamyl-tRNA(Glu) + NADPH + H+ <=> (S)-4-Amino-5-oxopentanoate + tRNA(Glu) + NADP+ (R04109, EC 1.2.1.70). Catalysed by glutamyl-tRNA reductase: hemA (OE105_08165).
3) (S)-4-Amino-5-oxopentanoate => 5-Aminolevulinate. 5-Aminolevulinate <=> (S)-4-Amino-5-oxopentanoate (R02272, EC 5.4.3.8). Catalysed by glutamate-1-semialdehyde 2,1-aminomutase: OE105_02150, hemL (OE105_08130).
4) 5-Aminolevulinate => Porphobilinogen. 2 5-Aminolevulinate <=> Porphobilinogen + 2 H2O (R00036, EC 4.2.1.24). Catalysed by porphobilinogen synthase: hemB (OE105_08135).
5) Porphobilinogen => Hydroxymethylbilane. 4 Porphobilinogen + H2O <=> Hydroxymethylbilane + 4 Ammonia (R00084, EC 2.5.1.61). Catalysed by hydroxymethylbilane synthase: hemC (OE105_08145).
6) Hydroxymethylbilane => Uroporphyrinogen III. Reaction R03165.
7) Uroporphyrinogen III => Coproporphyrinogen III. Uroporphyrinogen III <=> Coproporphyrinogen III + 4 CO2 (R03197, EC 4.1.1.37). Catalysed by uroporphyrinogen decarboxylase: hemE (OE105_02520).
8) Coproporphyrinogen III => Protoporphyrinogen IX. Coproporphyrinogen III + 2 S-Adenosyl-L-methionine <=> Protoporphyrinogen IX + 2 CO2 + 2 L-Methionine + 2 5'-Deoxyadenosine (R06895, EC 1.3.98.3). Catalysed by oxygen-independent coproporphyrinogen III oxidase: hemW (OE105_07680).
9) Protoporphyrinogen IX => Protoporphyrin. Protoporphyrinogen IX + 3 Oxygen <=> Protoporphyrin + 3 Hydrogen peroxide (R03222, EC 1.3.3.4). Catalysed by protoporphyrinogen/coproporphyrinogen III oxidase: hemG (OE105_00870).
10) Protoporphyrin => Heme. Protoporphyrin + Fe2+ <=> Heme + 2 H+ (R00310, EC 4.98.1.1). Catalysed by protoporphyrin/coproporphyrin ferrochelatase: hemH (OE105_02525).

## Reaction sequence 6 (genes listed for only part of it)
1) Malonyl-[acyl-carrier protein] => Malonyl-[acp] methyl ester. Reaction R09543.
2) Malonyl-[acp] methyl ester => 3-Ketoglutaryl-[acp] methyl ester. Malonyl-[acp] methyl ester + Malonyl-[acyl-carrier protein] <=> 3-Ketoglutaryl-[acp] methyl ester + CO2 + Acyl-carrier protein (R10115, EC 2.3.1.179). Catalysed by 3-oxoacyl-[acyl-carrier-protein] synthase II: fabF (OE105_02740).
3) 3-Ketoglutaryl-[acp] methyl ester => 3-Hydroxyglutaryl-[acp] methyl ester. 3-Ketoglutaryl-[acp] methyl ester + NADPH + H+ <=> 3-Hydroxyglutaryl-[acp] methyl ester + NADP+ (R10116, EC 1.1.1.100). Catalysed by 3-oxoacyl-[acyl-carrier protein] reductase: fabG (OE105_02225), OE105_03585.
4) 3-Hydroxyglutaryl-[acp] methyl ester => Enoylglutaryl-[acp] methyl ester. 3-Hydroxyglutaryl-[acp] methyl ester <=> Enoylglutaryl-[acp] methyl ester + H2O (R10117, EC 4.2.1.59). Catalysed by 3-hydroxyacyl-[acyl-carrier-protein] dehydratase: fabZ (OE105_11320).
5) Enoylglutaryl-[acp] methyl ester => Glutaryl-[acp] methyl ester. Enoylglutaryl-[acp] methyl ester + NADPH + H+ <=> Glutaryl-[acp] methyl ester + NADP+ (R10118, EC 1.3.1.10). Catalysed by enoyl-[acyl-carrier protein] reductase I: fabI (OE105_02830).
6) Glutaryl-[acp] methyl ester => 3-Ketopimeloyl-[acp] methyl ester. Glutaryl-[acp] methyl ester + Malonyl-[acyl-carrier protein] <=> 3-Ketopimeloyl-[acp] methyl ester + CO2 + Acyl-carrier protein (R10119, EC 2.3.1.179). Catalysed by 3-oxoacyl-[acyl-carrier-protein] synthase II: fabF.
7) 3-Ketopimeloyl-[acp] methyl ester => 3-Hydroxypimeloyl-[acp] methyl ester. 3-Ketopimeloyl-[acp] methyl ester + NADPH + H+ <=> 3-Hydroxypimeloyl-[acp] methyl ester + NADP+ (R10120, EC 1.1.1.100). Catalysed by 3-oxoacyl-[acyl-carrier protein] reductase: fabG, OE105_03585.
8) 3-Hydroxypimeloyl-[acp] methyl ester => Enoylpimeloyl-[acp] methyl ester. 3-Hydroxypimeloyl-[acp] methyl ester <=> Enoylpimeloyl-[acp] methyl ester + H2O (R10121, EC 4.2.1.59). Catalysed by 3-hydroxyacyl-[acyl-carrier-protein] dehydratase: fabZ.
9) Enoylpimeloyl-[acp] methyl ester => Pimeloyl-[acyl-carrier protein] methyl ester. Enoylpimeloyl-[acp] methyl ester + NADPH + H+ <=> Pimeloyl-[acyl-carrier protein] methyl ester + NADP+ (R10122, EC 1.3.1.10). Catalysed by enoyl-[acyl-carrier protein] reductase I: fabI.
10) Pimeloyl-[acyl-carrier protein] methyl ester => Pimeloyl-[acyl-carrier protein]. Reaction R09725.

## Reaction sequence 7 (genes listed for only part of it)
1) L-Glutamyl-tRNA(Glu) => (S)-4-Amino-5-oxopentanoate. Reaction R04109 (hemA), as in step 2 of reaction sequence 5.
2) (S)-4-Amino-5-oxopentanoate => 5-Aminolevulinate. Reaction R02272 (OE105_02150, hemL), as in step 3 of reaction sequence 5.
3) 5-Aminolevulinate => Porphobilinogen. Reaction R00036 (hemB), as in step 4 of reaction sequence 5.
4) Porphobilinogen => Hydroxymethylbilane. Reaction R00084 (hemC), as in step 5 of reaction sequence 5.
5) Hydroxymethylbilane => Uroporphyrinogen III. Reaction R03165.
6) Uroporphyrinogen III => Coproporphyrinogen III. Reaction R03197 (hemE), as in step 7 of reaction sequence 5.
7) Coproporphyrinogen III => Coproporphyrin III. Coproporphyrinogen III + 3 Oxygen <=> Coproporphyrin III + 3 Hydrogen peroxide (R04178, EC 1.3.3.15). Catalysed by protoporphyrinogen/coproporphyrinogen III oxidase: hemG.
8) Coproporphyrin III => Fe-coproporphyrin III. Fe-coproporphyrin III + 2 H+ <=> Coproporphyrin III + Fe2+ (R11329, EC 4.99.1.9). Catalysed by protoporphyrin/coproporphyrin ferrochelatase: hemH.
9) Fe-coproporphyrin III => Heme. Reaction R11522.

## Reaction sequence 8 (genes listed for only part of it)
1) Tetrahydrofolate => 5,10-Methylenetetrahydrofolate. Reaction R00945.
2) 5,10-Methylenetetrahydrofolate <=> 5,10-Methenyltetrahydrofolate. 5,10-Methylenetetrahydrofolate + NADP+ <=> 5,10-Methenyltetrahydrofolate + NADPH (R01220, EC 1.5.1.5). Catalysed by methylenetetrahydrofolate dehydrogenase (NADP+) / methenyltetrahydrofolate cyclohydrolase: folD (OE105_07160).
3) 5,10-Methenyltetrahydrofolate <=> 10-Formyltetrahydrofolate. 5,10-Methenyltetrahydrofolate + H2O <=> 10-Formyltetrahydrofolate + H+ (R01655, EC 3.5.4.9). Catalysed by methylenetetrahydrofolate dehydrogenase (NADP+) / methenyltetrahydrofolate cyclohydrolase: folD.
4) 10-Formyltetrahydrofolate => Tetrahydrofolate. Tetrahydrofolate + Formate + ATP <=> ADP + Orthophosphate + 10-Formyltetrahydrofolate (R00943, EC 6.3.4.3). Catalysed by formate--tetrahydrofolate ligase: OE105_03875.

## Reaction sequence 9 (genes listed for only part of it)
1) L-Valine <=> 3-Methyl-2-oxobutanoic acid. Reaction R01214.
2) 3-Methyl-2-oxobutanoic acid => 2-Dehydropantoate. 5,10-Methylenetetrahydrofolate + 3-Methyl-2-oxobutanoic acid + H2O <=> Tetrahydrofolate + 2-Dehydropantoate (R01226, EC 2.1.2.11). Catalysed by 3-methyl-2-oxobutanoate hydroxymethyltransferase: panB (OE105_06465).
3) 2-Dehydropantoate => (R)-Pantoate. Reaction R02472.
4) New starting compound: L-Aspartate => beta-Alanine. L-Aspartate <=> beta-Alanine + CO2 (R00489, EC 4.1.1.11). Catalysed by aspartate 1-decarboxylase: panD (OE105_06455).
5) (R)-Pantoate + beta-Alanine => Pantothenate. ATP + (R)-Pantoate + beta-Alanine <=> AMP + Diphosphate + Pantothenate (R02473, EC 6.3.2.1). Catalysed by pantoate--beta-alanine ligase: panC (OE105_06460).

## Further reactions
* Riboflavin => FMN. ATP + Riboflavin <=> ADP + FMN (R00549, EC 2.7.1.26). Catalysed by riboflavin kinase / FMN adenylyltransferase: ribF (OE105_05505).
* FMN => FAD. ATP + FMN <=> Diphosphate + FAD (R00161, EC 2.7.7.2). Catalysed by riboflavin kinase / FMN adenylyltransferase: ribF.
* Adenylyl-[sulfur-carrier protein] => Thiocarboxy-[sulfur-carrier protein]. [Enzyme]-S-sulfanylcysteine + Adenylyl-[sulfur-carrier protein] + Reduced acceptor <=> AMP + Thiocarboxy-[sulfur-carrier protein] + [Enzyme]-cysteine + Acceptor (R07461, EC 2.8.1.4). Catalysed by tRNA uracil 4-sulfurtransferase: thiI (OE105_08680).
* Deamino-NAD+ => NAD+. ATP + Deamino-NAD+ + Ammonia <=> AMP + Diphosphate + NAD+ (R00189, EC 6.3.1.5). Catalysed by NAD+ synthase: nadE (OE105_08015).
* D-Fructose 6-phosphate => D-Mannose 6-phosphate. D-Mannose 6-phosphate <=> D-Fructose 6-phosphate (R00772, EC 5.3.1.8). Catalysed by mannose-6-phosphate isomerase: manA (OE105_13525).
* 7,8-Dihydroneopterin => 6-(Hydroxymethyl)-7,8-dihydropterin. 7,8-Dihydroneopterin <=> Glycolaldehyde + 6-(Hydroxymethyl)-7,8-dihydropterin (R03504, EC 4.1.2.25). Catalysed by 7,8-dihydroneopterin aldolase/epimerase/oxygenase: folB (OE105_12550).
* 6-(Hydroxymethyl)-7,8-dihydropterin => Dihydropteroate. 6-(Hydroxymethyl)-7,8-dihydropterin + 4-Aminobenzoate <=> Dihydropteroate + H2O (R03066, EC 2.5.1.15). Catalysed by dihydropteroate synthase: folP (OE105_12545).
* 6-Hydroxymethyl-7,8-dihydropterin diphosphate => Dihydropteroate. 6-Hydroxymethyl-7,8-dihydropterin diphosphate + 4-Aminobenzoate <=> Diphosphate + Dihydropteroate (R03067, EC 2.5.1.15). Catalysed by dihydropteroate synthase: folP.
* Dihydropteroate => Dihydrofolate. ATP + Dihydropteroate + L-Glutamate <=> ADP + Orthophosphate + Dihydrofolate (R02237, EC 6.3.2.12, 6.3.2.17). Catalysed by dihydrofolate synthase / folylpolyglutamate synthase: OE105_08105.
* D-Glucose 1-phosphate => UDP-glucose. UTP + D-Glucose 1-phosphate <=> Diphosphate + UDP-glucose (R00289, EC 2.7.7.9). Catalysed by UTP--glucose-1-phosphate uridylyltransferase: galU (OE105_11150).
* 3-Aminopropanal => beta-Alanine. 3-Aminopropanal + NAD+ + H2O <=> beta-Alanine + NADH + H+ (R00904, EC 1.2.1.3). Catalysed by aldehyde dehydrogenase (NAD+): OE105_01900.
* Heme => Heme O. Heme + H2O + trans,trans-Farnesyl diphosphate <=> Heme O + Diphosphate (R07411, EC 2.5.1.141). Catalysed by heme o synthase: cyoE (OE105_00840), cyoE (OE105_06365).
* GTP => 7,8-Dihydroneopterin 3'-triphosphate. GTP + H2O <=> 7,8-Dihydroneopterin 3'-triphosphate + Formate (R00424, EC 3.5.4.16). Catalysed by GTP cyclohydrolase IA: folE (OE105_06600).
* Tetrahydrofolate <=> THF-L-glutamate. ATP + Tetrahydrofolate + L-Glutamate <=> ADP + Orthophosphate + THF-L-glutamate (R00942, EC 6.3.2.17). Catalysed by dihydrofolate synthase / folylpolyglutamate synthase: OE105_08105.
* UDP-glucuronate <=> UDP-D-galacturonate (R01385, EC 5.1.3.6). Catalysed by UDP-glucuronate 4-epimerase: OE105_03135.
* Enzyme N6-(dihydrolipoyl)lysine <=> Enzyme N6-(lipoyl)lysine. Enzyme N6-(dihydrolipoyl)lysine + NAD+ <=> Enzyme N6-(lipoyl)lysine + NADH + H+ (R07618, EC 1.8.1.4). Catalysed by dihydrolipoyl dehydrogenase: lpdA (OE105_03710), lpdA (OE105_07080).
* Pyridoxal <=> Pyridoxal phosphate. ATP + Pyridoxal <=> ADP + Pyridoxal phosphate (R00174, EC 2.7.1.35). Catalysed by pyridoxine kinase: pdxK (OE105_11755).
* L-Methionine => S-Adenosyl-L-methionine. Orthophosphate + Diphosphate + S-Adenosyl-L-methionine <=> ATP + L-Methionine + H2O (R00177, EC 2.5.1.6). Catalysed by S-adenosylmethionine synthetase: metK (OE105_09125).
* Pyridoxine <=> Pyridoxine phosphate. ATP + Pyridoxine <=> ADP + Pyridoxine phosphate (R01909, EC 2.7.1.35). Catalysed by pyridoxine kinase: pdxK.
* Octanoic acid => [Lipoyl-carrier protein E2]-N6-octanoyl-L-lysine. ATP + Octanoic acid + Lipoyl-carrier protein E2 <=> [Lipoyl-carrier protein E2]-N6-octanoyl-L-lysine + AMP + Diphosphate (R12429, EC 6.3.1.20). Catalysed by lipoate---protein ligase: OE105_02540, OE105_03360.
* THF-polyglutamate <=> THF-polyglutamate. ATP + THF-polyglutamate(n) + L-Glutamate <=> ADP + Orthophosphate + THF-polyglutamate(n+1) (R04241, EC 6.3.2.17). Catalysed by dihydrofolate synthase / folylpolyglutamate synthase: OE105_08105.

## Other genes on the map
* folK (OE105_12555): 2-amino-4-hydroxy-6-hydroxymethyldihydropteridine diphosphokinase [K00950; EC 2.7.6.3]

The pathway described above: Biosynthesis of cofactors - Fervidibacillus halotolerans
KEGG pathway fhl01240
Class: Pathway map

## Modules complete in this genome
* Adenine ribonucleotide biosynthesis, IMP => ADP,ATP (M00049)
* Pyrimidine ribonucleotide biosynthesis, UMP => UDP/UTP,CDP/CTP (M00052)
* Menaquinone biosynthesis, chorismate (+ polyprenyl-PP) => menaquinol (M00116)
* Coenzyme A biosynthesis, pantothenate => CoA (M00120)
